Folate biosynthesis in Saccharomyces cerevisiae S288C
Subsystem of The Consensus Genome-Scale Metabolic Model of Yeast (hongzhonglu/yeast_GEM_multi_omics_analysis), a genome-scale metabolic model of Saccharomyces cerevisiae S288C. It holds 12 reactions and 9 genes.

1. 4-amino-4-deoxychorismate synthase, EC 2.6.1.85
   chorismate + L-glutamine → 4-amino-4-deoxychorismate + L-glutamate  (cytoplasm)
   Genes: ABZ1

2. dihydrofolate synthase, EC 6.3.2.12
   7,8-dihydropteroate + ATP + L-glutamate → ADP + dihydrofolic acid + H+ + phosphate  (cytoplasm)
   Genes: FOL3

3. dihydrofolate reductase, EC 1.5.1.3
   dihydrofolic acid + H+ + NADPH → NADP(+) + THF  (cytoplasm)
   Genes: DFR1

4. tetrahydrofolate:L-glutamate gamma-ligase (ADP-forming), EC 6.3.2.17
   ATP + L-glutamate + THF ⇌ 5,6,7,8-tetrahydrofolyl-L-glutamic acid + ADP + H+ + phosphate  (cytoplasm)
   Genes: RMA1 or MET7

5. dihydrofolate reductase, EC 1.5.1.3
   dihydrofolic acid + H+ + NADPH → NADP(+) + THF  (mitochondrion)
   Genes: DFR1

6. dihydroneopterin aldolase, EC 2.5.1.15, 2.7.6.3, 4.1.2.25
   7,8-dihydroneopterin → 2-amino-6-(hydroxymethyl)-7,8-dihydropteridin-4-ol + glycolaldehyde  (mitochondrion)
   Genes: FOL1

7. 2-amino-4-hydroxy-6-hydroxymethyldihydropteridine diphosphokinase, EC 2.5.1.15, 2.7.6.3, 4.1.2.25
   2-amino-6-(hydroxymethyl)-7,8-dihydropteridin-4-ol + ATP → (2-amino-4-hydroxy-7,8-dihydropteridin-6-yl)methyl trihydrogen diphosphate + AMP + H+  (mitochondrion)
   Genes: FOL1

8. dihydropteroate synthase, EC 2.5.1.15, 2.7.6.3, 4.1.2.25
   (2-amino-4-hydroxy-7,8-dihydropteridin-6-yl)methyl trihydrogen diphosphate + 4-aminobenzoate → 7,8-dihydropteroate + diphosphate  (mitochondrion)
   Genes: FOL1

9. dihydropteroate synthase, EC 2.5.1.15, 2.7.6.3, 4.1.2.25
   2-amino-6-(hydroxymethyl)-7,8-dihydropteridin-4-ol + 4-aminobenzoate → 7,8-dihydropteroate + H2O  (mitochondrion)
   Genes: FOL1

10. GTP cyclohydrolase I, EC 3.5.4.16
   GTP + H2O → 7,8-dihydroneopterin 3'-triphosphate + formate + H+  (cytoplasm)
   Genes: FOL2

11. alkaline phosphatase (dihydroneopterin), EC 3.1.3.1, 3.1.3.54, 3.1.7.6
   7,8-dihydroneopterin 3'-triphosphate + 3 H2O → 7,8-dihydroneopterin + 2 H+ + 3 phosphate  (cytoplasm)
   Genes: PHO8

12. GTP cyclohydrolase II, EC 3.5.4.25
   GTP + 3 H2O → 2,5-diamino-4-hydroxy-6-(5-phosphoribosylamino)pyrimidine + diphosphate + formate + 2 H+  (cytoplasm)
   Genes: RIB1